Cofactor and Prosthetic Group Biosynthesis, FeS clusters metabolism in an organism or community that the file does not name
Subsystem of iJN1463 (areias03/tmCOM), a genome-scale metabolic model of an organism or community that the file does not name. It holds 3 reactions.
The model file names no subsystems; reactions are grouped by the subsystem or pathway that their identifiers have in BiGG, VMH, KEGG or MetaCyc, so a group may be only a fragment of its pathway.

1. ISC 2Fe 2S Synthesis (I2FE2SSfdx)
   2 Ferredoxin oxided form 2Fe 2S + 2 Fe2+ + 2 IscS with bound sulfur + IscU scaffold protein -> 2 Ferredoxin oxided form 2Fe 2S + 4 H+ + 2 IscS sulfur acceptor protein + IscU with bound [2Fe-2S] cluster  (cytosol)

2. ISC 2Fe 2S Synthesis II (I2FE2SS2fdx)
   2 Ferredoxin oxided form 2Fe 2S + 2 Fe2+ + 2 IscS with bound sulfur + IscU with bound [2Fe-2S] cluster -> 2 Ferredoxin oxided form 2Fe 2S + 4 H+ + 2 IscS sulfur acceptor protein + IscU with two bound [2Fe-2S] clusters  (cytosol)

3. ISC 4Fe 4S Reduction (I4FE4SRfdx)
   2 Ferredoxin oxided form 2Fe 2S + 4 H+ + IscU with two bound [2Fe-2S] clusters -> 2 Ferredoxin oxided form 2Fe 2S + IscU with bound [4Fe-4S] cluster  (cytosol)